Glycolysis / Gluconeogenesis in Lactiplantibacillus plantarum
Subsystem of Lactobacillus plantarum strain FlyG11.1.2 (Tjmoutinho/Lactobacillus), a genome-scale metabolic model of Lactiplantibacillus plantarum. It holds 22 reactions and 45 genes.
The model file names no subsystems; reactions are grouped by the subsystem or pathway that their identifiers have in BiGG, VMH, KEGG or MetaCyc, so a group may be only a fragment of its pathway.

1. ATP:oxaloacetate carboxy-lyase (transphosphorylating;phosphoenolpyruvate-forming), EC 4.1.1.49
   ATP + Oxaloacetate -> ADP + CO2 + Phosphoenolpyruvate  (cytosol)
   Genes: 1590_._614_._peg_._1860

2. ITP:oxaloacetate carboxy-lyase (adding ITP; phosphoenolpyruvate-forming), EC 4.1.1.32
   Oxaloacetate + ITP <-> CO2 + Phosphoenolpyruvate + IDP  (cytosol)
   Genes: 1590_._614_._peg_._305 or 1590_._614_._peg_._306

3. ATP:pyruvate 2-O-phosphotransferase, EC 2.7.1.40
   ATP + Pyruvate <-> ADP + Phosphoenolpyruvate + H+  (cytosol)
   Genes: 1590_._614_._peg_._2646

4. 2-phospho-D-glycerate hydro-lyase (phosphoenolpyruvate-forming), EC 4.2.1.11
   2-Phospho-D-glycerate <-> H2O + Phosphoenolpyruvate  (cytosol)
   Genes: 1590_._614_._peg_._2669 or 1590_._614_._peg_._714 or 1590_._614_._peg_._715 or 1590_._614_._peg_._786

5. Salicin 6-phosphate glucohydrolase, EC 3.2.1.86
   H2O + Salicin-6P -> beta-D-Glucose 6-phosphate + Saligenin  (cytosol)
   Genes: (1590_._614_._peg_._1285 or 1590_._614_._peg_._1823 or 1590_._614_._peg_._2217 or 1590_._614_._peg_._3131 or 1590_._614_._peg_._3132 or 1590_._614_._peg_._3365 or 1590_._614_._peg_._3379 or 1590_._614_._peg_._3380 or 1590_._614_._peg_._914) or (1590_._614_._peg_._1285 or 1590_._614_._peg_._1823 or 1590_._614_._peg_._2217 or 1590_._614_._peg_._3131 or 1590_._614_._peg_._3132 or 1590_._614_._peg_._3365 or 1590_._614_._peg_._3379 or 1590_._614_._peg_._3380 or 1590_._614_._peg_._914)

6. beta-D-Glucose 6-phosphate ketol-isomerase, EC 5.3.1.9
   beta-D-Glucose 6-phosphate <-> D-fructose-6-phosphate  (cytosol)
   Genes: 1590_._614_._peg_._534

7. ATP:beta-D-glucose 6-phosphotransferase, EC 2.7.1.1, 2.7.1.2
   ATP + beta-D-Glucose <-> ADP + H+ + beta-D-Glucose 6-phosphate  (cytosol)
   Genes: 1590_._614_._peg_._347

8. alpha-D-Glucose 6-phosphate ketol-isomerase, EC 5.1.3.15, 5.3.1.9
   D-glucose-6-phosphate <-> beta-D-Glucose 6-phosphate  (cytosol)
   Genes: 1590_._614_._peg_._534

9. D-Glyceraldehyde-3-phosphate:NAD+ oxidoreductase(phosphorylating), EC 1.2.1.12, 1.2.1.59
   NAD + Phosphate + Glyceraldehyde3-phosphate <-> NADH + H+ + 1,3-Bisphospho-D-glycerate  (cytosol)
   Genes: 1590_._614_._peg_._718

10. ATP:3-phospho-D-glycerate 1-phosphotransferase, EC 2.7.2.3
   ATP + 3-Phosphoglycerate <-> ADP + 1,3-Bisphospho-D-glycerate  (cytosol)
   Genes: 1590_._614_._peg_._717

11. GTP:oxaloacetate carboxy-lyase (adding GTP;phosphoenolpyruvate-forming), EC 4.1.1.32
   Oxaloacetate + GTP -> CO2 + GDP + Phosphoenolpyruvate  (cytosol)
   Genes: 1590_._614_._peg_._305 or 1590_._614_._peg_._306

12. (S)-Lactate:NAD+ oxidoreductase, EC 1.1.1.27
   NAD + L-Lactate <-> NADH + Pyruvate + H+  (cytosol)
   Genes: (1590_._614_._peg_._1129 or 1590_._614_._peg_._1249 or 1590_._614_._peg_._14 or 1590_._614_._peg_._1418 or 1590_._614_._peg_._2470 or 1590_._614_._peg_._2471) or (1590_._614_._peg_._1129 or 1590_._614_._peg_._1249 or 1590_._614_._peg_._14 or 1590_._614_._peg_._1418 or 1590_._614_._peg_._2470 or 1590_._614_._peg_._2471)

13. pyruvate:thiamin diphosphate acetaldehydetransferase (decarboxylating), EC 1.2.4.1, 2.2.1.6, 4.1.1.1
   Pyruvate + TPP + H+ -> CO2 + 2-Hydroxyethyl-ThPP  (cytosol)
   Genes: 1590_._614_._peg_._2825 or (1590_._614_._peg_._2050 and 1590_._614_._peg_._2051)

14. 2-(alpha-Hydroxyethyl)thiamine diphosphate:lipoamide, EC 1.2.4.1
   Lipoamide + 2-Hydroxyethyl-ThPP <-> TPP + S-Acetyldihydrolipoamide  (cytosol)
   Genes: 1590_._614_._peg_._2050 and 1590_._614_._peg_._2051

15. acetyl-CoA:enzyme N6-(dihydrolipoyl)lysine S-acetyltransferase, EC 2.3.1.12
   Acetyl-CoA + Dihydrolipoamide <-> CoA + S-Acetyldihydrolipoamide  (cytosol)
   Genes: 1590_._614_._peg_._2052

16. D-glyceraldehyde-3-phosphate aldose-ketose-isomerase, EC 5.3.1.1
   Glyceraldehyde3-phosphate <-> Glycerone-phosphate  (cytosol)
   Genes: 1590_._614_._peg_._716

17. Arbutin 6-phosphate glucohydrolase, EC 3.2.1.86
   H2O + Arbutin-6P -> Quinol + beta-D-Glucose 6-phosphate  (cytosol)
   Genes: (1590_._614_._peg_._1285 or 1590_._614_._peg_._1823 or 1590_._614_._peg_._2217 or 1590_._614_._peg_._3131 or 1590_._614_._peg_._3132 or 1590_._614_._peg_._3365 or 1590_._614_._peg_._3379 or 1590_._614_._peg_._3380 or 1590_._614_._peg_._914) or (1590_._614_._peg_._1285 or 1590_._614_._peg_._1823 or 1590_._614_._peg_._2217 or 1590_._614_._peg_._3131 or 1590_._614_._peg_._3132 or 1590_._614_._peg_._3365 or 1590_._614_._peg_._3379 or 1590_._614_._peg_._3380 or 1590_._614_._peg_._914)

18. 2-Phospho-D-glycerate 2,3-phosphomutase, EC 5.4.2.1, 5.4.2.11, 5.4.2.12
   2-Phospho-D-glycerate <-> 3-Phosphoglycerate  (cytosol)
   Genes: 1590_._614_._peg_._1054 or 1590_._614_._peg_._2183

19. Ethanol:NAD+ oxidoreductase, EC 1.1.1.1, 1.1.1.71
   NAD + Ethanol <-> NADH + H+ + Acetaldehyde  (cytosol)
   Genes: (1590_._614_._peg_._1442 or 1590_._614_._peg_._2290 or 1590_._614_._peg_._258 or 1590_._614_._peg_._3199 or 1590_._614_._peg_._487) or (1590_._614_._peg_._1442 or 1590_._614_._peg_._2290 or 1590_._614_._peg_._258 or 1590_._614_._peg_._3199 or 1590_._614_._peg_._487)

20. Acetaldehyde:NAD+ oxidoreductase, EC 1.2.1.3, 1.2.1.5
   H2O + NAD + Acetaldehyde -> NADH + Acetate + 2 H+  (cytosol)
   Genes: 1590_._614_._peg_._3265

21. alpha-D-Glucose 1-phosphate 1,6-phosphomutase, EC 5.4.2.2, 5.4.2.5
   Glucose-1-phosphate <-> D-glucose-6-phosphate  (cytosol)
   Genes: 1590_._614_._peg_._740 or (1590_._614_._peg_._3252 or 1590_._614_._peg_._3280)

22. D-glucose 1-epimerase, EC 5.1.3.3
   D-Glucose <-> beta-D-Glucose  (cytosol)
   Genes: 1590_._614_._peg_._3339 or 1590_._614_._peg_._682